Metabolic pathways - Psychrobacter cryohalolentis (part 6 of 7)
KEGG pathway pcr01100
Organism: Psychrobacter cryohalolentis (Prokaryotes > Bacteria > other Gammaproteobacteria > Psychrobacter)
Genes are placed on KEGG's reference pathway by orthology. The organism may not use every step.

[Further reactions]
- 2-Oxoglutarate <=> Succinyl-CoA. 2-Oxoglutarate + CoA + NAD+ <=> Succinyl-CoA + CO2 + NADH + H+ (R08549, EC 1.2.1.105). Catalysed by 2-oxoglutarate dehydrogenase E1 component: Pcryo_0111; dihydrolipoyl dehydrogenase: Pcryo_0113, Pcryo_0774; 2-oxoglutarate dehydrogenase E2 component (dihydrolipoamide succinyltransferase): Pcryo_0112.
- D-Glutamate <=> D-Glutamine. D-Glutamine + H2O <=> D-Glutamate + Ammonia (R01579, EC 3.5.1.2). Catalysed by glutaminase: Pcryo_1330.
- L-Glutamine <=> D-Glutamine (R00579, EC 5.1.1.10). Catalysed by amino-acid racemase: Pcryo_0021.
- 2-Methylpropanoyl-CoA <=> 2-Methylprop-2-enoyl-CoA. 2-Methylpropanoyl-CoA + Acceptor <=> 2-Methylprop-2-enoyl-CoA + Reduced acceptor (R02661, EC 1.3.8.7). Catalysed by acyl-CoA dehydrogenase: Pcryo_1185, Pcryo_1537.
- 2-Methylprop-2-enoyl-CoA <=> (S)-3-Hydroxyisobutyryl-CoA. 2-Methylprop-2-enoyl-CoA + H2O <=> (S)-3-Hydroxyisobutyryl-CoA (R04224, EC 4.2.1.17). Catalysed by enoyl-CoA hydratase: Pcryo_1234; 3-hydroxyacyl-CoA dehydrogenase / enoyl-CoA hydratase / 3-hydroxybutyryl-CoA epimerase: Pcryo_1539; 3-hydroxyacyl-CoA dehydrogenase / enoyl-CoA hydratase / 3-hydroxybutyryl-CoA epimerase / enoyl-CoA isomerase: Pcryo_2227.
- (S)-3-Hydroxyisobutyrate <=> (S)-Methylmalonate semialdehyde. (S)-3-Hydroxyisobutyrate + NAD+ <=> (S)-Methylmalonate semialdehyde + NADH + H+ (R05066, EC 1.1.1.31). Catalysed by 3-hydroxyisobutyrate dehydrogenase: Pcryo_1513.
- (S)-Methylmalonate semialdehyde <=> Propanoyl-CoA. (S)-Methylmalonate semialdehyde + CoA + NAD+ <=> Propanoyl-CoA + CO2 + NADH + H+ (R00935, EC 1.2.1.27). Catalysed by malonate-semialdehyde dehydrogenase (acetylating) / methylmalonate-semialdehyde dehydrogenase: Pcryo_1517.
- (S)-Methylmalonate semialdehyde <=> Methylmalonate. (S)-Methylmalonate semialdehyde + NAD+ + H2O <=> Methylmalonate + NADH + H+ (R03869, EC 1.2.1.3). Catalysed by aldehyde dehydrogenase (NAD+): Pcryo_1015.
- (S)-Methylmalonate semialdehyde <=> L-3-Aminoisobutanoate. L-3-Aminoisobutanoate + 2-Oxoglutarate <=> (S)-Methylmalonate semialdehyde + L-Glutamate (R04188, EC 2.6.1.22). Catalysed by 4-aminobutyrate aminotransferase / (S)-3-amino-2-methylpropionate transaminase / 5-aminovalerate transaminase: Pcryo_0819.
- (9Z,12Z,15Z)-Octadecatrienoic acid <=> Phosphatidylcholine. Phosphatidylcholine + H2O <=> 1-Acyl-sn-glycero-3-phosphocholine + (9Z,12Z,15Z)-Octadecatrienoic acid (R07859, EC 3.1.1.4). Catalysed by phospholipase A1/A2: Pcryo_0260.
- (9Z,12Z,15Z)-Octadecatrienoic acid <=> Phosphatidylcholine. Phosphatidylcholine + H2O <=> 2-Acyl-sn-glycero-3-phosphocholine + (9Z,12Z,15Z)-Octadecatrienoic acid (R07860, EC 3.1.1.32). Catalysed by phospholipase A1/A2: Pcryo_0260.
- D-Phenylalanine <=> Phenylpyruvate. D-Phenylalanine + H2O + Quinone <=> Phenylpyruvate + Ammonia + Hydroquinone (R01374, EC 1.4.5.1). Catalysed by D-amino-acid dehydrogenase: Pcryo_0168.
- Phenylpyruvate <=> 2-Hydroxyphenylacetate. Phenylpyruvate + Oxygen <=> 2-Hydroxyphenylacetate + CO2 (R01372, EC 1.13.11.27). Catalysed by 4-hydroxyphenylpyruvate dioxygenase: Pcryo_1555.
- 2-Phenylacetamide <=> Phenylacetic acid. 2-Phenylacetamide + H2O <=> Phenylacetic acid + Ammonia (R02540, EC 3.5.1.4). Catalysed by amidase: Pcryo_0431.
- Maleylpyruvate <=> 3-Fumarylpyruvate (R03868, EC 5.2.1.4). Catalysed by maleylpyruvate isomerase: Pcryo_1561.
- L-Phenylalanine <=> L-Tyrosine. Tetrahydrobiopterin + L-Phenylalanine + Oxygen <=> Dihydrobiopterin + L-Tyrosine + H2O (R01795, EC 1.14.16.1). Catalysed by phenylalanine-4-hydroxylase: Pcryo_1554.
- Itaconate <=> Itaconyl-CoA. ATP + Itaconate + CoA <=> ADP + Orthophosphate + Itaconyl-CoA (R02404, EC 6.2.1.5). Catalysed by succinyl-CoA synthetase alpha subunit: Pcryo_0115; succinyl-CoA synthetase beta subunit: Pcryo_0114.
- GTP <=> GMP. GTP + H2O <=> GMP + Diphosphate (R00426, EC 3.6.1.9). Catalysed by nucleoside triphosphate diphosphatase: Pcryo_0121.
- GTP <=> Guanosine 3'-diphosphate 5'-triphosphate. ATP + GTP <=> AMP + Guanosine 3'-diphosphate 5'-triphosphate (R00429, EC 2.7.6.5). Catalysed by GTP pyrophosphokinase: Pcryo_0377; GTP diphosphokinase / guanosine-3',5'-bis(diphosphate) 3'-diphosphatase: Pcryo_2005.
- Guanosine 3'-diphosphate 5'-triphosphate <=> Guanosine 3',5'-bis(diphosphate). Guanosine 3'-diphosphate 5'-triphosphate + H2O <=> Guanosine 3',5'-bis(diphosphate) + Orthophosphate (R03409, EC 3.6.1.11, 3.6.1.40). Catalysed by exopolyphosphatase / guanosine-5'-triphosphate,3'-diphosphate pyrophosphatase: Pcryo_0173.
- Guanosine 3',5'-bis(diphosphate) <=> GDP. Guanosine 3',5'-bis(diphosphate) + H2O <=> GDP + Diphosphate (R00336, EC 3.1.7.2). Catalysed by GTP diphosphokinase / guanosine-3',5'-bis(diphosphate) 3'-diphosphatase: Pcryo_2005.
- GTP <=> 3',5'-Cyclic GMP. GTP <=> 3',5'-Cyclic GMP + Diphosphate (R00434, EC 4.6.1.1). Catalysed by adenylate cyclase: Pcryo_1662.
- Guanine <=> GMP. GMP + Diphosphate <=> Guanine + 5-Phospho-alpha-D-ribose 1-diphosphate (R01229, EC 2.4.2.8). Catalysed by hypoxanthine phosphoribosyltransferase: Pcryo_1293.
- Xanthine <=> Xanthosine 5'-phosphate. Xanthosine 5'-phosphate + Diphosphate <=> Xanthine + 5-Phospho-alpha-D-ribose 1-diphosphate (R02142, EC 2.4.2.8). Catalysed by hypoxanthine phosphoribosyltransferase: Pcryo_1293.
- Xanthosine 5'-phosphate <=> Xanthosine. Xanthosine 5'-phosphate + H2O <=> Xanthosine + Orthophosphate (R02719, EC 3.1.3.5). Catalysed by 5'-nucleotidase: Pcryo_2257; 5'/3'-nucleotidase: Pcryo_0660.
- Xanthosine <=> Xanthine. Xanthosine + Orthophosphate <=> Xanthine + alpha-D-Ribose 1-phosphate (R02297, EC 2.4.2.1). Catalysed by purine/pyrimidine-nucleoside phosphorylase: Pcryo_0064, Pcryo_0835.
- dGTP <=> dGMP. dGTP + H2O <=> dGMP + Diphosphate (R01855, EC 3.6.1.-). Catalysed by XTP/dITP diphosphohydrolase: Pcryo_2232.
- dGTP <=> Deoxyguanosine. dGTP + H2O <=> Deoxyguanosine + Triphosphate (R01856, EC 3.1.5.1). Catalysed by dGTPase: Pcryo_1525.
- Deoxyguanosine <=> dGMP. dGMP + H2O <=> Deoxyguanosine + Orthophosphate (R01968, EC 3.1.3.5). Catalysed by 5'-nucleotidase: Pcryo_2257; 5'/3'-nucleotidase: Pcryo_0660.
- Dihydrofolate <=> Folate. Dihydrofolate + NAD+ <=> Folate + NADH + H+ (R02235, EC 1.5.1.3). Catalysed by dihydrofolate reductase: Pcryo_2315.
- Folate <=> Tetrahydrofolate. Tetrahydrofolate + 2 NAD+ <=> Folate + 2 NADH + 2 H+ (R00937, EC 1.5.1.3). Catalysed by dihydrofolate reductase: Pcryo_2315.
- Tetrahydrofolate <=> 10-Formyltetrahydrofolate. 10-Formyltetrahydrofolate + H2O <=> Formate + Tetrahydrofolate (R00944, EC 3.5.1.10). Catalysed by formyltetrahydrofolate deformylase: Pcryo_1987.
- Folinic acid <=> 5,10-Methenyltetrahydrofolate. ATP + Folinic acid + H+ <=> ADP + Orthophosphate + 5,10-Methenyltetrahydrofolate (R02301, EC 6.3.3.2). Catalysed by 5-formyltetrahydrofolate cyclo-ligase: Pcryo_1895.
- Tetrahydrofolate <=> 10-Formyltetrahydrofolate. L-Methionyl-tRNA + 10-Formyltetrahydrofolate <=> Tetrahydrofolate + N-Formylmethionyl-tRNA (R03940, EC 2.1.2.9). Catalysed by methionyl-tRNA formyltransferase: Pcryo_2467.
- Tetrahydrofolate <=> 5,10-Methenyltetrahydrofolate. 5'-Phosphoribosylglycinamide + 5,10-Methenyltetrahydrofolate + H2O <=> 5'-Phosphoribosyl-N-formylglycinamide + Tetrahydrofolate (R04326, EC 2.1.2.2). Catalysed by phosphoribosylglycinamide formyltransferase 1: Pcryo_1857.
- Folate <=> Tetrahydrofolate. Tetrahydrofolate + 2 NADP+ <=> Folate + 2 NADPH + 2 H+ (R00940, EC 1.5.1.3). Catalysed by dihydrofolate reductase: Pcryo_2315.
- Dihydrofolate <=> Folate. Dihydrofolate + NADP+ <=> Folate + NADPH + H+ (R02236, EC 1.5.1.3). Catalysed by dihydrofolate reductase: Pcryo_2315.
- L-Methionine <=> Methanethiol. O-Acetyl-L-homoserine + Methanethiol <=> L-Methionine + Acetate (R00651, EC 2.5.1.49). Catalysed by O-acetylhomoserine (thiol)-lyase: Pcryo_2201.
- P1,P4-Bis(5'-adenosyl)tetraphosphate <=> ADP. P1,P4-Bis(5'-adenosyl)tetraphosphate + H2O <=> 2 ADP (R00125, EC 3.6.1.41). Catalysed by bis(5'-nucleosyl)-tetraphosphatase (symmetrical): Pcryo_1455.
- Adenosine <=> Adenine. Adenosine + Orthophosphate <=> Adenine + alpha-D-Ribose 1-phosphate (R01561, EC 2.4.2.1). Catalysed by purine-nucleoside/S-methyl-5'-thioadenosine phosphorylase / adenosine deaminase: Pcryo_1128; purine/pyrimidine-nucleoside phosphorylase: Pcryo_0064, Pcryo_0835.
- AMP <=> Adenine. AMP + Diphosphate <=> Adenine + 5-Phospho-alpha-D-ribose 1-diphosphate (R00190, EC 2.4.2.7). Catalysed by adenine phosphoribosyltransferase: Pcryo_1201.
- ATP <=> AMP. ATP + H2O <=> AMP + Diphosphate (R00087, EC 3.6.1.9). Catalysed by nucleoside triphosphate diphosphatase: Pcryo_0121.
- ATP <=> 3',5'-Cyclic AMP. ATP <=> 3',5'-Cyclic AMP + Diphosphate (R00089, EC 4.6.1.1). Catalysed by adenylate cyclase: Pcryo_1662.
- 3',5'-Cyclic AMP <=> AMP. 3',5'-Cyclic AMP + H2O <=> AMP (R00191, EC 3.1.4.53). Catalysed by 3',5'-cyclic-AMP phosphodiesterase: Pcryo_2339.
- dADP <=> dAMP. ATP + dAMP <=> ADP + dADP (R01547, EC 2.7.4.3). Catalysed by adenylate kinase: Pcryo_1739.
- dAMP <=> Deoxyadenosine. dAMP + H2O <=> Deoxyadenosine + Orthophosphate (R02088, EC 3.1.3.5). Catalysed by 5'-nucleotidase: Pcryo_2257; 5'/3'-nucleotidase: Pcryo_0660.
- Cob(I)yrinate a,c diamide <=> Adenosyl cobyrinate a,c diamide. Cob(I)yrinate a,c diamide + ATP <=> Adenosyl cobyrinate a,c diamide + Triphosphate (R05220, EC 2.5.1.17). Catalysed by cob(I)alamin adenosyltransferase: Pcryo_1002.
- 1-(5'-Phosphoribosyl)-5-amino-4-imidazolecarboxamide <=> 5-Amino-4-imidazolecarboxyamide. 1-(5'-Phosphoribosyl)-5-amino-4-imidazolecarboxamide + Diphosphate <=> 5-Amino-4-imidazolecarboxyamide + 5-Phospho-alpha-D-ribose 1-diphosphate (R04378, EC 2.4.2.7). Catalysed by adenine phosphoribosyltransferase: Pcryo_1201.
- Hypoxanthine <=> Adenine. Adenine + H2O <=> Hypoxanthine + Ammonia (R01244, EC 3.5.4.2). Catalysed by adenine deaminase: Pcryo_0456.
- IMP <=> Hypoxanthine. IMP + Diphosphate <=> Hypoxanthine + 5-Phospho-alpha-D-ribose 1-diphosphate (R01132, EC 2.4.2.8). Catalysed by hypoxanthine phosphoribosyltransferase: Pcryo_1293.
- Dimethylallyl diphosphate <=> tRNA containing 6-isopentenyladenosine. Dimethylallyl diphosphate + tRNA adenine <=> Diphosphate + tRNA containing 6-isopentenyladenosine (R01122, EC 2.5.1.75). Catalysed by tRNA dimethylallyltransferase: Pcryo_1494.
- 3-Methyl-2-oxobutanoic acid <=> L-Valine. L-Valine + Pyruvate <=> 3-Methyl-2-oxobutanoic acid + L-Alanine (R01215, EC 2.6.1.66). Catalysed by valine--pyruvate aminotransferase: Pcryo_2440; alanine-synthesizing transaminase: Pcryo_0692.
- D-Fructose 1-phosphate <=> Glycerone phosphate. D-Fructose 1-phosphate <=> Glycerone phosphate + D-Glyceraldehyde (R02568, EC 4.1.2.13). Catalysed by fructose-bisphosphate aldolase, class I: Pcryo_0092; fructose-bisphosphate aldolase, class II: Pcryo_0683.
- CTP <=> CMP. CTP + H2O <=> CMP + Diphosphate (R00515, EC 3.6.1.9, 3.6.1.-). Catalysed by nucleoside triphosphate diphosphatase: Pcryo_0121; nucleoside triphosphate pyrophosphatase: Pcryo_0481.
- CMP <=> Cytidine. CMP + H2O <=> Cytidine + Orthophosphate (R00511, EC 3.1.3.5). Catalysed by 5'-nucleotidase: Pcryo_2257; 5'/3'-nucleotidase: Pcryo_0660.
- Cytidine <=> Cytosine. Cytidine + Orthophosphate <=> Cytosine + alpha-D-Ribose 1-phosphate (R02296, EC 2.4.2.2). Catalysed by purine/pyrimidine-nucleoside phosphorylase: Pcryo_0064, Pcryo_0835.
- CDP <=> CMP. ATP + CMP <=> ADP + CDP (R00512, EC 2.7.4.25). Catalysed by CMP/dCMP kinase: Pcryo_1674.
- dCTP <=> dUTP. dCTP + H2O <=> dUTP + Ammonia (R02325, EC 3.5.4.13). Catalysed by dCTP deaminase: Pcryo_1588.
- dUDP <=> dUMP. ATP + dUMP <=> ADP + dUDP (R02098, EC 2.7.4.9). Catalysed by dTMP kinase: Pcryo_0155.
- L-Serine <=> D-Serine (R00589, EC 5.1.1.10). Catalysed by amino-acid racemase: Pcryo_0021.
- L-Serine <=> Dehydroalanine. L-Serine <=> Dehydroalanine + H2O (R00590, EC 4.3.1.17). Catalysed by L-serine dehydratase: Pcryo_1195.
- L-Serine <=> 5,10-Methylenetetrahydromethanopterin. L-Serine + 5,6,7,8-Tetrahydromethanopterin <=> 5,10-Methylenetetrahydromethanopterin + Glycine + H2O (R09099, EC 2.1.2.1). Catalysed by glycine hydroxymethyltransferase: Pcryo_0318.
- N-Acetyl-D-glucosamine <=> N-Acetyl-alpha-D-glucosamine 1-phosphate. N-Acetyl-D-glucosamine + ATP <=> N-Acetyl-alpha-D-glucosamine 1-phosphate + ADP (R08968, EC 2.7.1.162, 2.7.1.-). Catalysed by N-acetylmuramate 1-kinase: Pcryo_1697.
- Chitobiose <=> N-Acetyl-D-glucosamine. Chitobiose + H2O <=> 2 N-Acetyl-D-glucosamine (R00022, EC 3.2.1.52). Catalysed by beta-N-acetylhexosaminidase: Pcryo_0308.
- Uroporphyrinogen I <=> Coproporphyrinogen I. Uroporphyrinogen I <=> Coproporphyrinogen I + 4 CO2 (R04972, EC 4.1.1.37). Catalysed by uroporphyrinogen decarboxylase: Pcryo_1681.
- Hydroxyproline <=> L-1-Pyrroline-3-hydroxy-5-carboxylate. Hydroxyproline + NAD+ <=> L-1-Pyrroline-3-hydroxy-5-carboxylate + NADH + H+ (R03291, EC 1.5.1.2). Catalysed by pyrroline-5-carboxylate reductase: Pcryo_0177.
- Hydroxyproline <=> L-1-Pyrroline-3-hydroxy-5-carboxylate. Hydroxyproline + NADP+ <=> L-1-Pyrroline-3-hydroxy-5-carboxylate + NADPH + H+ (R03293, EC 1.5.1.2). Catalysed by pyrroline-5-carboxylate reductase: Pcryo_0177.
- alpha-D-Ribose 1-phosphate <=> D-Ribose 5-phosphate (R01057, EC 5.4.2.2). Catalysed by phosphomannomutase / phosphoglucomutase: Pcryo_0569.
- UMP <=> UTP. UTP + H2O <=> UMP + Diphosphate (R00662, EC 3.6.1.9, 3.6.1.-). Catalysed by nucleoside triphosphate diphosphatase: Pcryo_0121; nucleoside triphosphate pyrophosphatase: Pcryo_0481; UTP pyrophosphatase: Pcryo_1839.
- UMP <=> Uridine. UMP + H2O <=> Uridine + Orthophosphate (R00963, EC 3.1.3.5). Catalysed by 5'-nucleotidase: Pcryo_2257; 5'/3'-nucleotidase: Pcryo_0660.
- UMP <=> Uracil. UMP + Diphosphate <=> Uracil + 5-Phospho-alpha-D-ribose 1-diphosphate (R00966, EC 2.4.2.9). Catalysed by uracil phosphoribosyltransferase: Pcryo_2263.
- Thiamin diphosphate <=> Thiamin monophosphate. Thiamin diphosphate + H2O <=> Thiamin monophosphate + Orthophosphate (R00615, EC 3.6.1.-). Catalysed by ribosome biogenesis GTPase / thiamine phosphate phosphatase: Pcryo_1735.
- Thiamin diphosphate <=> Thiamin triphosphate. Thiamin diphosphate + ADP <=> Thiamin triphosphate + AMP (R11319, EC 2.7.4.3). Catalysed by adenylate kinase: Pcryo_1739.
- Inositol 1-phosphate <=> myo-Inositol. Inositol 1-phosphate + H2O <=> myo-Inositol + Orthophosphate (R01185, EC 3.1.3.25). Catalysed by myo-inositol-1(or 4)-monophosphatase: Pcryo_0246.
- Menaquinone <=> Menaquinol. Menaquinone + H+ + NADH <=> Menaquinol + NAD+ (R02964, EC 1.6.5.2). Catalysed by NAD(P)H dehydrogenase (quinone): Pcryo_0537, Pcryo_1129.
- 2-Polyprenyl-6-methoxyphenol <=> 2-Polyprenyl-6-methoxy-1,4-benzoquinone. 2-Polyprenyl-6-methoxyphenol + Oxygen <=> 2-Polyprenyl-6-methoxy-1,4-benzoquinone + H2O (R08773, EC 1.14.13.-). Catalysed by 2-octaprenyl-6-methoxyphenol hydroxylase: Pcryo_0592.
- 2-Polyprenyl-6-methoxy-1,4-benzoquinone <=> 2-Polyprenyl-3-methyl-6-methoxy-1,4-benzoquinone. 2-Polyprenyl-6-methoxy-1,4-benzoquinone + S-Adenosyl-L-methionine <=> 2-Polyprenyl-3-methyl-6-methoxy-1,4-benzoquinone + S-Adenosyl-L-homocysteine (R08774). Catalysed by demethylmenaquinone methyltransferase / 2-methoxy-6-polyprenyl-1,4-benzoquinol methylase: Pcryo_0688.
- 2-Polyprenyl-3-methyl-6-methoxy-1,4-benzoquinone <=> 2-Polyprenyl-3-methyl-5-hydroxy-6-methoxy-1,4-benzoquinone. 2-Polyprenyl-3-methyl-6-methoxy-1,4-benzoquinone + Reduced acceptor + Oxygen <=> 2-Polyprenyl-3-methyl-5-hydroxy-6-methoxy-1,4-benzoquinone + Acceptor + H2O (R08775, EC 1.14.13.-). Catalysed by 3-demethoxyubiquinol 3-hydroxylase: Pcryo_1691.
- Links Ubiquinol and Ubiquinone. 2 Ubiquinol + Oxygen + 4 H+ <=> 2 Ubiquinone + 2 H2O + 4 H+ (R11325, EC 7.1.1.7). Catalysed by cytochrome bd ubiquinol oxidase subunit I: Pcryo_1694; cytochrome bd ubiquinol oxidase subunit II: Pcryo_1695.
- Carboxynorspermidine <=> Norspermidine. Carboxynorspermidine <=> Norspermidine + CO2 (R09082, EC 4.1.1.96). Catalysed by carboxynorspermidine decarboxylase: Pcryo_1502.
- meso-2,6-Diaminoheptanedioate <=> UDP-N-acetylmuramoyl-L-alanyl-gamma-D-glutamyl-meso-2,6-diaminopimelate. ATP + UDP-N-acetylmuramoyl-L-alanyl-D-glutamate + meso-2,6-Diaminoheptanedioate <=> ADP + Orthophosphate + UDP-N-acetylmuramoyl-L-alanyl-gamma-D-glutamyl-meso-2,6-diaminopimelate (R02788, EC 6.3.2.13). Catalysed by UDP-N-acetylmuramoyl-L-alanyl-D-glutamate--2,6-diaminopimelate ligase: Pcryo_2377.
- UDP-N-acetylmuramoyl-L-alanyl-gamma-D-glutamyl-meso-2,6-diaminopimelate <=> UDP-N-acetylmuramoyl-L-alanyl-D-glutamyl-6-carboxy-L-lysyl-D-alanyl-D-alanine. ATP + UDP-N-acetylmuramoyl-L-alanyl-gamma-D-glutamyl-meso-2,6-diaminopimelate + D-Alanyl-D-alanine <=> ADP + Orthophosphate + UDP-N-acetylmuramoyl-L-alanyl-D-glutamyl-6-carboxy-L-lysyl-D-alanyl-D-alanine (R04617, EC 6.3.2.10). Catalysed by UDP-N-acetylmuramoyl-tripeptide--D-alanyl-D-alanine ligase: Pcryo_2376.
- UDP-N-acetylmuramoyl-L-alanyl-D-glutamyl-6-carboxy-L-lysyl-D-alanyl-D-alanine <=> Undecaprenyl-diphospho-N-acetylmuramoyl-L-alanyl-D-glutamyl-meso-2,6-diaminopimeloyl-D-alanyl-D-alanine. UDP-N-acetylmuramoyl-L-alanyl-D-glutamyl-6-carboxy-L-lysyl-D-alanyl-D-alanine + di-trans,poly-cis-Undecaprenyl phosphate <=> UMP + Undecaprenyl-diphospho-N-acetylmuramoyl-L-alanyl-D-glutamyl-meso-2,6-diaminopimeloyl-D-alanyl-D-alanine (R05630, EC 2.7.8.13). Catalysed by phospho-N-acetylmuramoyl-pentapeptide-transferase: Pcryo_2375.
- Undecaprenyl-diphospho-N-acetylmuramoyl-L-alanyl-D-glutamyl-meso-2,6-diaminopimeloyl-D-alanyl-D-alanine <=> Undecaprenyl-diphospho-N-acetylmuramoyl-(N-acetylglucosamine)-L-alanyl-D-glutamyl-meso-2,6-diaminopimeloyl-D-alanyl-D-alanine. Undecaprenyl-diphospho-N-acetylmuramoyl-L-alanyl-D-glutamyl-meso-2,6-diaminopimeloyl-D-alanyl-D-alanine + UDP-N-acetyl-alpha-D-glucosamine <=> Undecaprenyl-diphospho-N-acetylmuramoyl-(N-acetylglucosamine)-L-alanyl-D-glutamyl-meso-2,6-diaminopimeloyl-D-alanyl-D-alanine + UDP (R05032, EC 2.4.1.227). Catalysed by UDP-N-acetylglucosamine--N-acetylmuramyl-(pentapeptide) pyrophosphoryl-undecaprenol N-acetylglucosamine transferase: Pcryo_2032.
- UDP-glucose <=> D-Glucose 1-phosphate. UDP-glucose + H2O <=> UMP + D-Glucose 1-phosphate (R00287, EC 3.6.1.9). Catalysed by nucleoside triphosphate diphosphatase: Pcryo_0121.
- UDP-glucose <=> alpha,alpha'-Trehalose 6-phosphate. UDP-glucose + alpha-D-Glucose 6-phosphate <=> UDP + alpha,alpha'-Trehalose 6-phosphate (R02737, EC 2.4.1.15). Catalysed by trehalose 6-phosphate synthase: Pcryo_1802.
- alpha,alpha'-Trehalose 6-phosphate <=> alpha,alpha-Trehalose. alpha,alpha'-Trehalose 6-phosphate + H2O <=> alpha,alpha-Trehalose + Orthophosphate (R02778, EC 3.1.3.12). Catalysed by trehalose 6-phosphate phosphatase: Pcryo_1803.
- D-Glucuronolactone <=> D-Glucarate. D-Glucuronolactone + NAD+ + 2 H2O <=> D-Glucarate + NADH + H+ (R02957, EC 1.2.1.3). Catalysed by aldehyde dehydrogenase (NAD+): Pcryo_1015.
- 2,5-Dioxopentanoate <=> 2-Oxoglutarate. 2,5-Dioxopentanoate + NAD+ + H2O <=> 2-Oxoglutarate + NADH + H+ (R11768, EC 1.2.1.-). Catalysed by alpha-ketoglutaric semialdehyde dehydrogenase: Pcryo_1815.
- O-Succinyl-L-homoserine <=> L-Homocysteine. O-Succinyl-L-homoserine + Hydrogen sulfide <=> L-Homocysteine + Succinate (R01288, EC 2.5.1.-). Catalysed by O-succinylhomoserine sulfhydrylase: Pcryo_0798.
- Toluate <=> cis-1,2-Dihydroxy-4-methylcyclohexa-3,5-diene-1-carboxylate. Toluate + Oxygen + NADPH + H+ <=> cis-1,2-Dihydroxy-4-methylcyclohexa-3,5-diene-1-carboxylate + NADP+ (R05291, EC 1.14.12.-). Catalysed by benzoate/toluate 1,2-dioxygenase subunit alpha: Pcryo_1267; benzoate/toluate 1,2-dioxygenase subunit beta: Pcryo_1266; benzoate/toluate 1,2-dioxygenase reductase component: Pcryo_1265.
- cis-1,2-Dihydroxy-4-methylcyclohexa-3,5-diene-1-carboxylate <=> 4-Methylcatechol. cis-1,2-Dihydroxy-4-methylcyclohexa-3,5-diene-1-carboxylate + NADP+ <=> 4-Methylcatechol + CO2 + NADPH + H+ (R05293, EC 1.3.1.67). Catalysed by dihydroxycyclohexadiene carboxylate dehydrogenase: Pcryo_1264.
- Indole-3-acetaldehyde <=> Indole-3-acetate. Indole-3-acetaldehyde + NAD+ + H2O <=> Indole-3-acetate + NADH + H+ (R02678, EC 1.2.1.3). Catalysed by aldehyde dehydrogenase (NAD+): Pcryo_1015.
- (Indol-3-yl)acetamide <=> Indole-3-acetate. (Indol-3-yl)acetamide + H2O <=> Indole-3-acetate + Ammonia (R03096, EC 3.5.1.4). Catalysed by amidase: Pcryo_0431.
- 3-Oxoadipyl-CoA <=> 3-Oxoadipate. Succinyl-CoA + 3-Oxoadipate <=> Succinate + 3-Oxoadipyl-CoA (R02990, EC 2.8.3.6). Catalysed by 3-oxoadipate CoA-transferase, alpha subunit: Pcryo_1262; 3-oxoadipate CoA-transferase, beta subunit: Pcryo_1261.
- 3-Hydroxyanthranilate <=> Cinnavalininate. 2 3-Hydroxyanthranilate + 4 Oxygen <=> Cinnavalininate + 2 Superoxide + 2 Hydrogen peroxide + 2 H+ (R02670, EC 1.11.1.6). Catalysed by catalase: Pcryo_0560, Pcryo_1999.
- Nicotinate D-ribonucleotide <=> Nicotinate. Nicotinate D-ribonucleotide + Diphosphate + ADP + Orthophosphate <=> Nicotinate + 5-Phospho-alpha-D-ribose 1-diphosphate + ATP + H2O + H+ (R01724, EC 6.3.4.21). Catalysed by nicotinate phosphoribosyltransferase: Pcryo_1089.
- Nicotinate D-ribonucleotide <=> Deamino-NAD+. Deamino-NAD+ + H2O <=> AMP + Nicotinate D-ribonucleotide (R03004, EC 3.6.1.22, 3.6.1.9). Catalysed by NAD+ diphosphatase: Pcryo_0853; nucleoside triphosphate diphosphatase: Pcryo_0121.
- Nicotinate D-ribonucleotide <=> Nicotinate D-ribonucleoside. Nicotinate D-ribonucleotide + H2O <=> Nicotinate D-ribonucleoside + Orthophosphate (R03346, EC 3.1.3.5). Catalysed by 5'-nucleotidase: Pcryo_2257; 5'/3'-nucleotidase: Pcryo_0660.
- NAD+ <=> NADP+. ATP + NAD+ <=> ADP + NADP+ (R00104, EC 2.7.1.23). Catalysed by NAD+ kinase: Pcryo_1643.
- NAD+ <=> NADP+. NADPH + NAD+ <=> NADP+ + NADH (R00112, EC 1.6.1.1). Catalysed by NAD(P) transhydrogenase: Pcryo_1036.
- NAD+ <=> Nicotinamide. NAD+ + Histone N6-acetyl-L-lysine + H2O <=> Nicotinamide + Histone-L-lysine + O-Acetyl-ADP-ribose + H+ (R10633, EC 2.3.1.286). Catalysed by NAD-dependent protein deacetylase/lipoamidase: Pcryo_0457.
- NAD+ <=> Nicotinamide. NAD+ + Protein N6-acetyl-L-lysine + H2O <=> Nicotinamide + Protein lysine + O-Acetyl-ADP-ribose + H+ (R10634, EC 2.3.1.286). Catalysed by NAD-dependent protein deacetylase/lipoamidase: Pcryo_0457.
- NAD+ <=> NADP+. NADPH + NAD+ + H+ <=> NADP+ + NADH + H+ (R13176, EC 7.1.1.1). Catalysed by proton-translocating NAD(P)+ transhydrogenase subunit alpha: Pcryo_0543, Pcryo_0544; proton-translocating NAD(P)+ transhydrogenase subunit beta: Pcryo_0545.
- dGDP <=> dGMP. ATP + dGMP <=> ADP + dGDP (R02090, EC 2.7.4.8). Catalysed by guanylate kinase: Pcryo_2003.
- dCDP <=> dCMP. ATP + dCMP <=> ADP + dCDP (R01665, EC 2.7.4.25). Catalysed by CMP/dCMP kinase: Pcryo_1674.
- 2-(alpha-D-Mannosyl)-3-phosphoglycerate <=> 2-O-(alpha-D-Mannosyl)-D-glycerate. 2-(alpha-D-Mannosyl)-3-phosphoglycerate + H2O <=> 2-O-(alpha-D-Mannosyl)-D-glycerate + Orthophosphate (R05790, EC 3.1.3.70). Catalysed by mannosyl-3-phosphoglycerate phosphatase: Pcryo_2501.
- L-Alanine <=> D-Alanine (R00401, EC 5.1.1.1). Catalysed by alanine racemase: Pcryo_1460.
- (1R,6S)-1,6-Dihydroxycyclohexa-2,4-diene-1-carboxylate <=> Benzoate. Benzoate + NADPH + H+ + Oxygen <=> (1R,6S)-1,6-Dihydroxycyclohexa-2,4-diene-1-carboxylate + NADP+ (R05622, EC 1.14.12.10). Catalysed by benzoate/toluate 1,2-dioxygenase subunit alpha: Pcryo_1267; benzoate/toluate 1,2-dioxygenase subunit beta: Pcryo_1266; benzoate/toluate 1,2-dioxygenase reductase component: Pcryo_1265.
- 4-Guanidinobutanamide <=> 4-Guanidinobutanoate. 4-Guanidinobutanamide + H2O <=> 4-Guanidinobutanoate + Ammonia (R03180, EC 3.5.1.4). Catalysed by amidase: Pcryo_0431.
- 4-Guanidinobutanoate <=> 4-Aminobutanoate. 4-Guanidinobutanoate + H2O <=> 4-Aminobutanoate + Urea (R01990, EC 3.5.3.7). Catalysed by guanidinobutyrase: Pcryo_1550.
- L-Arginine <=> D-Arginine (R00567, EC 5.1.1.10). Catalysed by amino-acid racemase: Pcryo_0021.
- Indole <=> L-Tryptophan. L-Serine + Indole <=> L-Tryptophan + H2O (R00674, EC 4.2.1.20). Catalysed by tryptophan synthase alpha chain: Pcryo_0468; tryptophan synthase beta chain: Pcryo_0198, Pcryo_0467.
- Pyridoxal phosphate <=> Pyridoxamine phosphate. Pyridoxamine phosphate + H2O + Oxygen <=> Pyridoxal phosphate + Ammonia + Hydrogen peroxide (R00277, EC 1.4.3.5). Catalysed by pyridoxamine 5'-phosphate oxidase: Pcryo_1007.
- Tryptamine <=> Indole-3-acetaldehyde. Tryptamine + H2O + Oxygen <=> Indole-3-acetaldehyde + Ammonia + Hydrogen peroxide (R02173, EC 1.4.3.4). Catalysed by monoamine oxidase: Pcryo_1131, Pcryo_1780.
- Thymine <=> Thymidine. Thymidine + Orthophosphate <=> Thymine + 2-Deoxy-D-ribose 1-phosphate (R01570, EC 2.4.2.2). Catalysed by purine/pyrimidine-nucleoside phosphorylase: Pcryo_0064, Pcryo_0835.
- dTTP <=> dTMP. dTTP + H2O <=> dTMP + Diphosphate (R11323, EC 3.6.1.9, 3.6.1.-). Catalysed by nucleoside triphosphate diphosphatase: Pcryo_0121; nucleoside triphosphate pyrophosphatase: Pcryo_0481.
- Thymidine <=> dTMP. dTMP + H2O <=> Thymidine + Orthophosphate (R01569, EC 3.1.3.5). Catalysed by 5'-nucleotidase: Pcryo_2257; 5'/3'-nucleotidase: Pcryo_0660.
- 7,8-Diaminononanoate <=> 8-Amino-7-(carboxyamino)nonanoate. 7,8-Diaminononanoate + CO2 <=> 8-Amino-7-(carboxyamino)nonanoate (R12933, EC 6.3.3.3). Catalysed by dethiobiotin synthetase: Pcryo_0362.
- 3-Hydroxypimeloyl-CoA <=> 3-Oxopimeloyl-CoA. 3-Hydroxypimeloyl-CoA + NAD+ <=> 3-Oxopimeloyl-CoA + NADH + H+ (R05305, EC 1.1.1.35). Catalysed by 3-hydroxyacyl-CoA dehydrogenase / enoyl-CoA hydratase / 3-hydroxybutyryl-CoA epimerase: Pcryo_1539; 3-hydroxyacyl-CoA dehydrogenase / enoyl-CoA hydratase / 3-hydroxybutyryl-CoA epimerase / enoyl-CoA isomerase: Pcryo_2227.
- 3-Oxopimeloyl-CoA <=> Glutaryl-CoA. 3-Oxopimeloyl-CoA + CoA <=> Glutaryl-CoA + Acetyl-CoA (R05586, EC 2.3.1.16). Catalysed by acetyl-CoA acyltransferase: Pcryo_2226.
- Biotin <=> Biotinyl-5'-AMP. ATP + Biotin <=> Diphosphate + Biotinyl-5'-AMP (R01074, EC 6.3.4.15). Catalysed by BirA family transcriptional regulator, biotin operon repressor / biotin---[acetyl-CoA-carboxylase] ligase: Pcryo_0346.
- Biotinyl-5'-AMP <=> Holo-[carboxylase]. Biotinyl-5'-AMP + Apo-[carboxylase] <=> AMP + Holo-[carboxylase] (R05145, EC 6.3.4.15). Catalysed by BirA family transcriptional regulator, biotin operon repressor / biotin---[acetyl-CoA-carboxylase] ligase: Pcryo_0346.
- (S)-Allantoin <=> (R)(-)-Allantoin (R03925, EC 5.1.99.3). Catalysed by allantoin racemase: Pcryo_0404.
- (S)-Ureidoglycine <=> (S)-Ureidoglycolate. (S)-Ureidoglycine + H2O <=> (S)-Ureidoglycolate + Ammonia (R05554, EC 3.5.3.26). Catalysed by (S)-ureidoglycine aminohydrolase: Pcryo_1921.
- (S)-Ureidoglycolate <=> Urea. (S)-Ureidoglycolate <=> Glyoxylate + Urea (R00776, EC 4.3.2.3). Catalysed by ureidoglycolate lyase: Pcryo_1920.
- Urea <=> HCO3-. Urea + 2 H2O <=> HCO3- + 2 Ammonia (R13420, EC 3.5.1.5). Catalysed by urease subunit alpha: Pcryo_0882, Pcryo_0986; urease subunit beta: Pcryo_0881; urease subunit gamma: Pcryo_0880, Pcryo_0988.
- HCO3- <=> CO2. HCO3- + H+ <=> CO2 + H2O (R10092, EC 4.2.1.1). Catalysed by carbonic anhydrase: Pcryo_0240.
- 7,8-Dihydrobiopterin <=> Biopterin. 7,8-Dihydrobiopterin + NADP+ <=> Biopterin + NADPH + H+ (R12644, EC 1.5.1.33). Catalysed by pteridine reductase: Pcryo_0995.
- Tetrahydrobiopterin <=> Biopterin. Tetrahydrobiopterin + 2 NADP+ <=> Biopterin + 2 NADPH + 2 H+ (R01812, EC 1.5.1.33). Catalysed by pteridine reductase: Pcryo_0995.
- Tetrahydrobiopterin <=> 4a-Hydroxytetrahydrobiopterin. L-Phenylalanine + Tetrahydrobiopterin + Oxygen <=> L-Tyrosine + 4a-Hydroxytetrahydrobiopterin (R07211, EC 1.14.16.1). Catalysed by phenylalanine-4-hydroxylase: Pcryo_1554.
- 4a-Hydroxytetrahydrobiopterin <=> Dihydrobiopterin. 4a-Hydroxytetrahydrobiopterin <=> Dihydrobiopterin + H2O (R04734, EC 4.2.1.96). Catalysed by 4a-hydroxytetrahydrobiopterin dehydratase: Pcryo_0140, Pcryo_1553.
- Tetrahydrobiopterin <=> 7,8-Dihydrobiopterin. Tetrahydrobiopterin + NADP+ <=> 7,8-Dihydrobiopterin + NADPH + H+ (R11765, EC 1.5.1.3, 1.5.1.33). Catalysed by dihydrofolate reductase: Pcryo_2315; pteridine reductase: Pcryo_0995.
- L-Ornithine <=> L-Proline. L-Ornithine <=> L-Proline + Ammonia (R00671, EC 4.3.1.12). Catalysed by ornithine cyclodeaminase: Pcryo_1795.
- O-Acetyl-L-serine <=> S-Sulfo-L-cysteine. O-Acetyl-L-serine + Thiosulfate <=> S-Sulfo-L-cysteine + Acetate (R03132, EC 2.5.1.144). Catalysed by S-sulfo-L-cysteine synthase (O-acetyl-L-serine-dependent): Pcryo_0380.
- Tyramine <=> 4-Hydroxyphenylacetaldehyde. Tyramine + H2O + Oxygen <=> 4-Hydroxyphenylacetaldehyde + Ammonia + Hydrogen peroxide (R02382, EC 1.4.3.4). Catalysed by monoamine oxidase: Pcryo_1131, Pcryo_1780.
- S-(Hydroxymethyl)glutathione <=> S-Formylglutathione. S-(Hydroxymethyl)glutathione + NAD+ <=> S-Formylglutathione + NADH + H+ (R06983, EC 1.1.1.284). Catalysed by S-(hydroxymethyl)glutathione dehydrogenase / alcohol dehydrogenase: Pcryo_1939.
- S-Formylglutathione <=> Formate. S-Formylglutathione + H2O <=> Formate + Glutathione (R00527, EC 3.1.2.12). Catalysed by S-formylglutathione hydrolase: Pcryo_1996.
- Molybdoenzyme molybdenum cofactor <=> Guanylyl molybdenum cofactor. Molybdoenzyme molybdenum cofactor + GTP <=> Guanylyl molybdenum cofactor + Diphosphate (R11581, EC 2.7.7.77). Catalysed by molybdenum cofactor guanylyltransferase: Pcryo_0710.
- Molybdoenzyme molybdenum cofactor <=> Cytidylyl molybdenum cofactor. Molybdoenzyme molybdenum cofactor + CTP <=> Cytidylyl molybdenum cofactor + Diphosphate (R11582, EC 2.7.7.76). Catalysed by molybdenum cofactor cytidylyltransferase: Pcryo_1805.
- Dopamine <=> 3,4-Dihydroxyphenylacetaldehyde. Dopamine + H2O + Oxygen <=> 3,4-Dihydroxyphenylacetaldehyde + Ammonia + Hydrogen peroxide (R04300, EC 1.4.3.4). Catalysed by monoamine oxidase: Pcryo_1131, Pcryo_1780.
- 3-Methoxytyramine <=> 3-Methoxy-4-hydroxyphenylacetaldehyde. 3-Methoxytyramine + H2O + Oxygen <=> 3-Methoxy-4-hydroxyphenylacetaldehyde + Hydrogen peroxide + Ammonia (R04890, EC 1.4.3.4). Catalysed by monoamine oxidase: Pcryo_1131, Pcryo_1780.
- Propanoate <=> Propanoyl-CoA. ATP + Propanoate + CoA <=> AMP + Diphosphate + Propanoyl-CoA (R00925, EC 6.2.1.1, 6.2.1.17). Catalysed by acetyl-CoA synthetase: Pcryo_0203, Pcryo_0838; propionyl-CoA synthetase: Pcryo_1518.
